Transport reactions in Homo sapiens (part 13 of 20)
Subsystem of Generic genome-scale metabolic model of Homo sapiens (WalhoutLab/eFPA), a genome-scale metabolic model of Homo sapiens. It holds 4197 reactions and 608 genes.

2498. HMR_4123
   UDP-glucuronate [cytosol] <-> UDP-glucuronate [endoplasmic reticulum]
   Evidence: PMID 16611737, 18307097

2499. HMR_8369
   UDP-N-acetyl-D-galactosamine [cytosol] + UMP [endoplasmic reticulum] <-> UDP-N-acetyl-D-galactosamine [endoplasmic reticulum] + UMP [cytosol]
   Genes: SLC35D1

2500. HMR_8859
   UMP [cytosol] <-> UMP [endoplasmic reticulum]

2501. HMR_4881
   UDP-N-acetylglucosamine [cytosol] + UMP [endoplasmic reticulum] -> UDP-N-acetylglucosamine [endoplasmic reticulum] + UMP [cytosol]
   Genes: SLC35D2 or SLC35D2-HSD17B3
   Evidence: PMID 12759756, 17466261, 9759482

2502. HMR 6385
   UDP-galactose [cytosol] + UMP [endoplasmic reticulum] -> UDP-galactose [endoplasmic reticulum] + UMP [cytosol]
   Genes: SLC35A2
   Evidence: PMID 12759756

2503. HMR 7437
   sialyl-Tn antigen [Golgi apparatus] -> sialyl-Tn antigen [cytosol]

2504. HMR 7184
   sialyl-Tn antigen [cytosol] <-> sialyl-Tn antigen [extracellular]

2505. HMR_7693
   CMP [Golgi apparatus] + CMP-N-acetylneuraminate [cytosol] <-> CMP [cytosol] + CMP-N-acetylneuraminate [Golgi apparatus]
   Genes: SLC35A1

2506. HMR_7694
   H+ [cytosol] + K+ [Golgi apparatus] <-> H+ [Golgi apparatus] + K+ [cytosol]
   Genes: SLC9A7 or SLC9A8

2507. HMR_7695
   H+ [cytosol] + Na+ [Golgi apparatus] <-> H+ [Golgi apparatus] + Na+ [cytosol]
   Genes: SLC9A7 or SLC9A8

2508. HMR_7740
   PAPS [cytosol] <-> PAPS [Golgi apparatus]
   Genes: SLC35B2

2509. HMR_7743
   GDP [cytosol] + H+ [cytosol] <-> GDP [Golgi apparatus] + H+ [Golgi apparatus]
   Genes: KPNA6 or XPO7 or XPO6

2510. HMR_7793
   H+ [cytosol] <-> H+ [Golgi apparatus]

2511. HMR 8084
   cGMP [cytosol] <-> cGMP [Golgi apparatus]

2512. HMR 8086
   cAMP [cytosol] <-> cAMP [Golgi apparatus]

2513. HMR_8153
   gal-glcnac-gal-globoside [cytosol] <-> gal-glcnac-gal-globoside [Golgi apparatus]

2514. HMR_8157
   sialyl(1,3)-sialyl(2,6)-galactosylgloboside [cytosol] <-> sialyl(1,3)-sialyl(2,6)-galactosylgloboside [Golgi apparatus]

2515. HMR_8160
   sialyl(2,3)-sialyl(2,6)-galactosylgloboside [cytosol] <-> sialyl(2,3)-sialyl(2,6)-galactosylgloboside [Golgi apparatus]

2516. HMR_8163
   disialylgalactosylgloboside [cytosol] <-> disialylgalactosylgloboside [Golgi apparatus]

2517. HMR_8195
   beta-GalNAc-globoside [cytosol] <-> beta-GalNAc-globoside [Golgi apparatus]

2518. HMR_8199
   alpha-GalNAc-globoside [cytosol] <-> alpha-GalNAc-globoside [Golgi apparatus]

2519. HMR_8205
   D-galactosyl-N-acylsphingosine [cytosol] <-> D-galactosyl-N-acylsphingosine [Golgi apparatus]

2520. HMR_8207
   sulfatide galactocerebroside [cytosol] <-> sulfatide galactocerebroside [Golgi apparatus]

2521. HMR_8213
   digalactosylceramidesulfate [cytosol] <-> digalactosylceramidesulfate [Golgi apparatus]

2522. HMR_8215
   digalactosylceramide [cytosol] <-> digalactosylceramide [Golgi apparatus]

2523. HMR_8222
   fucosyl-galactosylgloboside [cytosol] <-> fucosyl-galactosylgloboside [Golgi apparatus]

2524. HMR_8230
   9-O-acetylated-GD3 [cytosol] <-> 9-O-acetylated-GD3 [Golgi apparatus]

2525. HMR_8232
   9-O-acetylated-GT3 [cytosol] <-> 9-O-acetylated-GT3 [Golgi apparatus]

2526. HMR_8241
   SM pool [cytosol] <-> SM pool [Golgi apparatus]

2527. Vesicle Transport of Sphingomyelin from Golgi to Extracellular
   SM pool [Golgi apparatus] -> SM pool [extracellular]

2528. Endocytosis of Sphingomyelin
   ATP [lysosome] + H2O [lysosome] + SM pool [extracellular] -> ADP [lysosome] + H+ [lysosome] + Pi [lysosome] + SM pool [lysosome]

2529. HMR_8252
   galgalgalthcrm heparan sulfate [cytosol] <-> galgalgalthcrm heparan sulfate [Golgi apparatus]

2530. HMR_8265
   fucacgalfucgalacglcgalgluside heparan sulfate [cytosol] <-> fucacgalfucgalacglcgalgluside heparan sulfate [Golgi apparatus]

2531. HMR_8269
   fucgalfucgalacglcgalgluside heparan sulfate [cytosol] <-> fucgalfucgalacglcgalgluside heparan sulfate [Golgi apparatus]

2532. HMR_8272
   glycolipid [cytosol] <-> glycolipid [Golgi apparatus]

2533. HMR_8282
   galfuc12gal14acglcgalgluside heparan sulfate [cytosol] <-> galfuc12gal14acglcgalgluside heparan sulfate [Golgi apparatus]

2534. HMR_8289
   type III A glycolipid [cytosol] <-> type III A glycolipid [Golgi apparatus]

2535. HMR_8296
   type IIIAb [cytosol] <-> type IIIAb [Golgi apparatus]

2536. HMR_8299
   galfucgalacglcgal14acglcgalgluside heparan sulfate [cytosol] <-> galfucgalacglcgal14acglcgalgluside heparan sulfate [Golgi apparatus]

2537. Blood Group Intracellular Transport, EC 3.2.1.23
   galfucgalacglcgal14acglcgalgluside heparan sulfate [Golgi apparatus] <-> G00083 [cytosol]

2538. HMR_9646
   G00083 [cytosol] <-> G00083 [extracellular]

2539. HMR_8303
   galgalfucfucgalacglcgalacglcgal14acglcgalgluside heparan sulfate [cytosol] <-> galgalfucfucgalacglcgalacglcgal14acglcgalgluside heparan sulfate [Golgi apparatus]

2540. HMR_8310
   fucfucfucgalacglc13galacglcgal14acglcgalgluside heparan sulfate [cytosol] <-> fucfucfucgalacglc13galacglcgal14acglcgalgluside heparan sulfate [Golgi apparatus]

2541. HMR_8312
   fucfuc132galacglcgal14acglcgalgluside heparan sulfate [cytosol] <-> fucfuc132galacglcgal14acglcgalgluside heparan sulfate [Golgi apparatus]

2542. HMR_8314
   fucfucfucgalacglcgal14acglcgalgluside heparan sulfate [cytosol] <-> fucfucfucgalacglcgal14acglcgalgluside heparan sulfate [Golgi apparatus]

2543. HMR_8320
   IV3Neu5Ac,III4Fuc-Lc4Cer [cytosol] <-> IV3Neu5Ac,III4Fuc-Lc4Cer [Golgi apparatus]

2544. HMR_8323
   lacto-N-fucopentaosyl-III-ceramide [cytosol] <-> lacto-N-fucopentaosyl-III-ceramide [Golgi apparatus]

2545. HMR_8328
   3,8-LD1 [cytosol] <-> 3,8-LD1 [Golgi apparatus]

2546. HMR_8335
   III3Fuc-nLc6Cer [cytosol] <-> III3Fuc-nLc6Cer [Golgi apparatus]

2547. HMR_8338
   VI3NeuAc-nLc6Cer [cytosol] <-> VI3NeuAc-nLc6Cer [Golgi apparatus]

2548. HMR_8673
   CO2 [cytosol] <-> CO2 [Golgi apparatus]

2549. HMR_8793
   PAP [Golgi apparatus] -> PAP [cytosol]

2550. HMR_8834
   Pi [Golgi apparatus] -> Pi [cytosol]

2551. HMR_8856
   UDP-galactose [cytosol] -> UDP-galactose [Golgi apparatus]

2552. HMR_8874
   IV3NeuAc,III3Fuc-nLc4Cer [cytosol] <-> IV3NeuAc,III3Fuc-nLc4Cer [Golgi apparatus]

2553. HMR_8880
   GD1beta [cytosol] <-> GD1beta [Golgi apparatus]

2554. HMR_8882
   GD1c [cytosol] <-> GD1c [Golgi apparatus]

2555. HMR_8895
   GP1calpha [cytosol] <-> GP1calpha [Golgi apparatus]

2556. HMR_8897
   GP1c [cytosol] <-> GP1c [Golgi apparatus]

2557. HMR_8900
   GQ1balpha [cytosol] <-> GQ1balpha [Golgi apparatus]

2558. HMR_8902
   GQ1b [cytosol] <-> GQ1b [Golgi apparatus]

2559. HMR_8904
   GT1a [cytosol] <-> GT1a [Golgi apparatus]

2560. HMR_8920
   mannose [Golgi apparatus] -> mannose [cytosol]

2561. HMR_9664
   1,2-diacylglycerol-LD-TAG pool [Golgi apparatus] -> 1,2-diacylglycerol-LD-TAG pool [cytosol]

2562. HMR 9665
   AMP [Golgi apparatus] <-> AMP [cytosol]

2563. HMR_9666
   phosphatidate-LD-PC pool [Golgi apparatus] -> phosphatidate-LD-PC pool [cytosol]

2564. phosphatidate-LD-PC pool transport(Cytosol to Mitochondria)
   phosphatidate-LD-PC pool [cytosol] <-> phosphatidate-LD-PC pool [mitochondria]

2565. HMR 9667
   n5m2masn [Golgi apparatus] <-> n5m2masn [cytosol]

2566. HMR 9648
   n5m2masn [cytosol] <-> n5m2masn [extracellular]

2567. HMR_9668
   glcnac-alpha-1,4-core 2 [Golgi apparatus] <-> glcnac-alpha-1,4-core 2 [cytosol]

2568. HMR_9655
   glcnac-alpha-1,4-core 2 [cytosol] <-> glcnac-alpha-1,4-core 2 [extracellular]

2569. HMR 9669
   core 5 [Golgi apparatus] <-> core 5 [cytosol]

2570. HMR 9660
   core 5 [cytosol] <-> core 5 [extracellular]

2571. HMR 9670
   core 7 [Golgi apparatus] <-> core 7 [cytosol]

2572. HMR 9661
   core 7 [cytosol] <-> core 7 [extracellular]

2573. HMR 9671
   core 8 [Golgi apparatus] <-> core 8 [cytosol]

2574. HMR 9662
   core 8 [cytosol] <-> core 8 [extracellular]

2575. HMR 7182
   G00032 [Golgi apparatus] -> G00032 [extracellular]

2576. HMR 7330
   G00022 [Golgi apparatus] -> G00022 [extracellular]

2577. HMR_4313
   D-glucitol [cytosol] <-> D-glucitol [Golgi apparatus]
   Genes: ARCN1 or COPE or COPA or COPB1 or COPG2 or COPG1 or COPB2

2578. HMR_7307
   (alpha-D-mannosyl)8-beta-D-mannosyl-diacetylchitobiosyl-L-asparagine (protein) [endoplasmic reticulum] -> (alpha-D-mannosyl)8-beta-D-mannosyl-diacetylchitobiosyl-L-asparagine (protein) [Golgi apparatus]

2579. HMR_1809
   5beta-cholestan-3alpha,7alpha,12alpha-triol [cytosol] <-> 5beta-cholestan-3alpha,7alpha,12alpha-triol [endoplasmic reticulum]

2580. HMR_0730
   ceramide pool [cytosol] <-> ceramide pool [endoplasmic reticulum]
   Genes: VAPA or CERT1 or VAPB or CSNK1G2 or PPM1L or PRKD1
   Evidence: PMID 10856719

2581. HMR_0768
   glucosylceramide pool [cytosol] -> glucosylceramide pool [endoplasmic reticulum]
   Genes: CERT1
   Evidence: PMID 10856719

2582. HMR 0966
   5(S)-HETE [cytosol] -> 5(S)-HETE [endoplasmic reticulum]

2583. HMR_1143
   5-oxo-6-trans-LTB4 [cytosol] <-> 5-oxo-6-trans-LTB4 [endoplasmic reticulum]

2584. HMR_1189
   5-oxo-(6E)-12-epi-LTB4 [cytosol] <-> 5-oxo-(6E)-12-epi-LTB4 [endoplasmic reticulum]

2585. HMR_1240
   10,11-dihydro-20-trihydroxy-LTB4 [endoplasmic reticulum] -> 10,11-dihydro-20-trihydroxy-LTB4 [cytosol]

2586. HMR_1252
   20-CoA-20-oxo-LTB4 [cytosol] <-> 20-CoA-20-oxo-LTB4 [endoplasmic reticulum]

2587. HMR_1269
   10,11-dihydro-LTB4-CoA [cytosol] -> 10,11-dihydro-LTB4-CoA [endoplasmic reticulum]

2588. Prostaglandin-Endoperoxide Synthase, EC 1.14.99.1
   2 H+ [cytosol] + prostaglandin G1 [cytosol] <-> H2O [endoplasmic reticulum] + prostaglandin H1 [cytosol]
   Genes: PTGS2 or PTGS1

2589. HMR_1937
   pregnenolone [cytosol] <-> pregnenolone [endoplasmic reticulum]

2590. HMR_1998
   cortisol [cytosol] <-> cortisol [endoplasmic reticulum]

2591. HMR_2039
   estrone [cytosol] <-> estrone [endoplasmic reticulum]

2592. HMR_2066
   estrone-2,3-quinone [cytosol] <-> estrone-2,3-quinone [endoplasmic reticulum]

2593. HMR_2081
   estrone-3,4-quinone [cytosol] <-> estrone-3,4-quinone [endoplasmic reticulum]

2594. HMR_2092
   17beta-estradiol-3,4-quinone [cytosol] <-> 17beta-estradiol-3,4-quinone [endoplasmic reticulum]

2595. HMR_2103
   17beta-estradiol-2,3-quinone [cytosol] <-> 17beta-estradiol-2,3-quinone [endoplasmic reticulum]

2596. HMR_2554
   leukotriene B5 [cytosol] <-> leukotriene B5 [endoplasmic reticulum]

2597. HMR 3953
   6-phospho-D-gluconate [cytosol] <-> 6-phospho-D-gluconate [endoplasmic reticulum]

2598. HMR_4846
   AMP [cytosol] + ATP [endoplasmic reticulum] <-> AMP [endoplasmic reticulum] + ATP [cytosol]
   Evidence: PMID 14598172, 18406340, 9759482

2599. HMR_4856
   glucose-6-phosphate [cytosol] <-> glucose-6-phosphate [endoplasmic reticulum]
   Genes: GPI or SLC37A4
   Evidence: PMID 11879177, 12062448

2600. HMR_4876
   ribose-5-phosphate [cytosol] <-> ribose-5-phosphate [endoplasmic reticulum]

2601. HMR_4877
   ribulose-5-phosphate [cytosol] <-> ribulose-5-phosphate [endoplasmic reticulum]
   Evidence: PMID 16756494

2602. HMR_4883
   H2O [cytosol] <-> H2O [endoplasmic reticulum]
   Evidence: PMID 3888072, 4684694

2603. HMR_4894
   O2 [cytosol] <-> O2 [endoplasmic reticulum]

2604. HMR_4906
   ADP [endoplasmic reticulum] + ATP [cytosol] -> ADP [cytosol] + ATP [endoplasmic reticulum]
   Genes: NME1-NME2 or NME3 or NME4 or NME5 or NME7 or AK9 or NME6 or NME1 or NME2
   Evidence: PMID 1459, 18406340, 8132483, 14598172

2605. HMR_4913
   CoA [cytosol] <-> CoA [endoplasmic reticulum]
   Evidence: PMID 14598172

2606. HMR_4917
   CO2 [cytosol] <-> CO2 [endoplasmic reticulum]
   Evidence: PMID 3888072, 911815

2607. HMR_4941
   CMP [cytosol] <-> CMP [endoplasmic reticulum]
   Evidence: PMID 7325681

2608. HMR_5012
   N-acetyl-D-mannosamine [endoplasmic reticulum] -> N-acetyl-D-mannosamine [extracellular]

2609. HMR_5205
   apoA1 [cytosol] -> apoA1 [endoplasmic reticulum]
   Evidence: PMID 12006608

2610. HMR_5245
   VLDL [endoplasmic reticulum] -> VLDL [extracellular]

2611. HMR_0006, EC 3.1.1.34, 3.1.1.23
   VLDL -> 10385 TAG-VLDL pool + VLDL remnant  (extracellular)
   Genes: MGLL or ABHD12 or SDC1 or HSPG2 or ABHD6 or LPL or GPIHBP1

2612. HMR_0007, EC 3.1.1.34
   H2O + TAG-VLDL pool -> 1,2-diacylglycerol-VLDL pool + fatty acid-VLDL pool  (extracellular)
   Genes: LPL

2613. Lipoprotein Lipase, EC 3.1.1.34
   1,2-diacylglycerol-VLDL pool + H2O -> 1-acylglycerol-VLDL pool + fatty acid-VLDL pool  (extracellular)
   Genes: LPL

2614. HMR_0009
   1-acylglycerol-VLDL pool [extracellular] -> 1-acylglycerol-VLDL pool [cytosol]

2615. Triacylglycerol Transport, EC 3.1.6.2
   TAG-VLDL pool [extracellular] <-> TAG-VLDL pool [cytosol]

2616. Export of Triglyceride
   TAG-VLDL pool [cytosol] -> TAG-VLDL pool [extracellular]

2617. TAG-VLDL pool transport (Cytosol to Endoplasmic reticulum)
   TAG-VLDL pool [cytosol] <-> TAG-VLDL pool [endoplasmic reticulum]

2618. HMR_5241
   VLDL remnant [extracellular] -> VLDL remnant [lysosome]
   Genes: LDLR

2619. HMR_5342
   H+ [cytosol] + Pi [cytosol] <-> H+ [endoplasmic reticulum] + Pi [endoplasmic reticulum]
   Genes: SLC17A7 or SLC17A3
   Evidence: PMID 8691743

2620. HMR_5347
   PPi [cytosol] <-> PPi [endoplasmic reticulum]
   Evidence: PMID 3031070, 6253473

2621. HMR_5354
   CDP-choline [cytosol] <-> CDP-choline [endoplasmic reticulum]

2622. HMR_6386
   glucose-6-phosphate [cytosol] + Pi [endoplasmic reticulum] -> glucose-6-phosphate [endoplasmic reticulum] + Pi [cytosol]
   Genes: SLC37A4
   Evidence: PMID 12811562

2623. HMR_6387
   Na+ [cytosol] + Pi [cytosol] <-> Na+ [endoplasmic reticulum] + Pi [endoplasmic reticulum]
   Evidence: PMID 17466261

2624. HMR_6388
   Pi [endoplasmic reticulum] + PPi [cytosol] <-> Pi [cytosol] + PPi [endoplasmic reticulum]
   Evidence: PMID 8691743

2625. HMR_6425
   alpha-tocotrienol [cytosol] <-> alpha-tocotrienol [endoplasmic reticulum]

2626. HMR_6430
   13-carboxy-alpha-tocotrienol [endoplasmic reticulum] -> 13-carboxy-alpha-tocotrienol [cytosol]

2627. HMR_6431
   13-carboxy-alpha-tocotrienol [cytosol] -> 13-carboxy-alpha-tocotrienol [mitochondria]

2628. HMR_6445
   13-carboxy-gamma-tocotrienol [endoplasmic reticulum] -> 13-carboxy-gamma-tocotrienol [cytosol]

2629. HMR_6446
   13-carboxy-gamma-tocotrienol [cytosol] -> 13-carboxy-gamma-tocotrienol [mitochondria]

2630. HMR_6463
   gamma-tocopherol [cytosol] <-> gamma-tocopherol [endoplasmic reticulum]

2631. HMR_6468
   13-carboxy-gamma-tocopherol [cytosol] <-> 13-carboxy-gamma-tocopherol [endoplasmic reticulum]

2632. HMR_6475
   alpha-tocopherol [cytosol] <-> alpha-tocopherol [endoplasmic reticulum]

2633. HMR_6480
   13-carboxy-alpha-tocopherol [endoplasmic reticulum] -> 13-carboxy-alpha-tocopherol [cytosol]

2634. HMR_6481
   13-carboxy-alpha-tocopherol [cytosol] -> 13-carboxy-alpha-tocopherol [mitochondria]

2635. HMR 7257
   dolichyl-phosphate [endoplasmic reticulum] -> dolichyl-phosphate [cytosol]

2636. HMR_7262
   dolichol [cytosol] <-> dolichol [endoplasmic reticulum]

2637. HMR_7272
   dolichyl-phosphate-D-mannose [cytosol] -> dolichyl-phosphate-D-mannose [endoplasmic reticulum]

2638. HMR_7273
   G00006 [cytosol] -> G00006 [endoplasmic reticulum]

2639. HMR_7766
   SAM [cytosol] <-> SAM [endoplasmic reticulum]

2640. HMR_7768
   SAH [cytosol] <-> SAH [endoplasmic reticulum]

2641. HMR_7772
   NAD+ [endoplasmic reticulum] -> NAD+ [cytosol]

2642. HMR_7776
   NADH [cytosol] -> NADH [endoplasmic reticulum]

2643. HMR_7778
   NADP+ [endoplasmic reticulum] -> NADP+ [cytosol]

2644. HMR_7780
   NADPH [cytosol] -> NADPH [endoplasmic reticulum]

2645. HMR_7784
   AMP [cytosol] <-> AMP [endoplasmic reticulum]

2646. HMR_7789
   FADH2 [cytosol] -> FADH2 [endoplasmic reticulum]

2647. HMR_7791
   FAD [endoplasmic reticulum] -> FAD [cytosol]

2648. HMR_7929
   11-deoxycortisol [cytosol] <-> 11-deoxycortisol [endoplasmic reticulum]

2649. HMR_7933
   11-deoxycorticosterone [cytosol] <-> 11-deoxycorticosterone [endoplasmic reticulum]

2650. HMR 7947
   pregnenolone sulfate [cytosol] <-> pregnenolone sulfate [endoplasmic reticulum]

2651. HMR_7953
   dehydroepiandrosterone [cytosol] <-> dehydroepiandrosterone [endoplasmic reticulum]

2652. HMR_7956
   testosterone [cytosol] <-> testosterone [endoplasmic reticulum]

2653. HMR_7960
   6beta-hydroxytestosterone [cytosol] <-> 6beta-hydroxytestosterone [endoplasmic reticulum]

2654. HMR_7963
   estrone-glucuronide [cytosol] <-> estrone-glucuronide [endoplasmic reticulum]

2655. HMR_7966
   androsterone-glucuronide [cytosol] <-> androsterone-glucuronide [endoplasmic reticulum]

2656. HMR_7969
   estradiol-17beta [cytosol] <-> estradiol-17beta [endoplasmic reticulum]

2657. HMR_7981
   etiocholan-3alpha-ol-17-one 3-glucuronide [cytosol] <-> etiocholan-3alpha-ol-17-one 3-glucuronide [endoplasmic reticulum]

2658. HMR_7983
   estriol [cytosol] <-> estriol [endoplasmic reticulum]

2659. HMR_7985
   16-glucuronide-estriol [cytosol] <-> 16-glucuronide-estriol [endoplasmic reticulum]

2660. HMR_7988
   5-alpha-dihydrotestosterone [cytosol] <-> 5-alpha-dihydrotestosterone [endoplasmic reticulum]

2661. HMR_7989
   5alpha-dihydrotestosterone-glucuronide [cytosol] <-> 5alpha-dihydrotestosterone-glucuronide [endoplasmic reticulum]

2662. HMR_8030
   N6,N6,N6-trimethyl-L-lysine [endoplasmic reticulum] -> N6,N6,N6-trimethyl-L-lysine [cytosol]

2663. Transport of N6, N6, N6-Trimethyl-L-Lysine, Diffusion
   N6,N6,N6-trimethyl-L-lysine [cytosol] <-> N6,N6,N6-trimethyl-L-lysine [extracellular]

2664. HMR_8058
   ebastine [cytosol] <-> ebastine [endoplasmic reticulum]

2665. HMR_8060
   hydroxylated-ebastine [cytosol] <-> hydroxylated-ebastine [endoplasmic reticulum]

2666. HMR_8234
   sphingosine-1-phosphate [cytosol] <-> sphingosine-1-phosphate [endoplasmic reticulum]

2667. HMR_8236
   sphingosine [cytosol] <-> sphingosine [endoplasmic reticulum]

2668. HMR_8239
   sphinganine-1-phosphate [cytosol] <-> sphinganine-1-phosphate [endoplasmic reticulum]

2669. HMR_8347
   L-gulono-1,4-lactone [cytosol] -> L-gulono-1,4-lactone [endoplasmic reticulum]

2670. HMR_8350
   D-glucurono-6,3-lactone [cytosol] <-> D-glucurono-6,3-lactone [endoplasmic reticulum]

2671. HMR_8351
   L-gulonate [endoplasmic reticulum] -> L-gulonate [cytosol]

2672. HMR_8358
   acetaldehyde [cytosol] <-> acetaldehyde [endoplasmic reticulum]

2673. HMR_8382
   glucosaminyl-acylphosphatidylinositol [cytosol] -> glucosaminyl-acylphosphatidylinositol [endoplasmic reticulum]

2674. HMR_8594
   androsterone [cytosol] <-> androsterone [endoplasmic reticulum]

2675. HMR_8651
   carbamoyl-phosphate [cytosol] + Pi [cytosol] + PPi [cytosol] <-> carbamoyl-phosphate [endoplasmic reticulum] + Pi [endoplasmic reticulum] + PPi [endoplasmic reticulum]

2676. HMR_8681
   corticosterone [cytosol] <-> corticosterone [endoplasmic reticulum]

2677. HMR_8715
   retinoyl-glucuronide [endoplasmic reticulum] -> retinoyl-glucuronide [cytosol]

2678. HMR_8714
   retinoyl-glucuronide [cytosol] -> retinoyl-glucuronide [extracellular]

2679. HMR_8716
   13-cis-retinoate [cytosol] -> 13-cis-retinoate [endoplasmic reticulum]

2680. HMR_8719
   13-cis-retinoyl-glucuronide [endoplasmic reticulum] -> 13-cis-retinoyl-glucuronide [cytosol]

2681. HMR_8718
   13-cis-retinoyl-glucuronide [cytosol] -> 13-cis-retinoyl-glucuronide [extracellular]

2682. HMR_8851
   testosterone glucuronide [cytosol] <-> testosterone glucuronide [endoplasmic reticulum]

2683. HMR_8855
   thromboxane A2 [cytosol] <-> thromboxane A2 [endoplasmic reticulum]

2684. HMR_8906
   4-hydroxy-17beta-estradiol [cytosol] <-> 4-hydroxy-17beta-estradiol [endoplasmic reticulum]

2685. HMR_8919
   mannose [endoplasmic reticulum] -> mannose [cytosol]

2686. HMR_8921
   methanol [cytosol] <-> methanol [endoplasmic reticulum]

2687. HMR 9625
   1,2-diacylglycerol-LD-PE pool [endoplasmic reticulum] -> 1,2-diacylglycerol-LD-PE pool [cytosol]

2688. HMR 9627
   LacCer pool [endoplasmic reticulum] <-> LacCer pool [cytosol]

2689. HMR 9640
   LacCer pool [cytosol] <-> LacCer pool [extracellular]

2690. HMR_8202
   LacCer pool [cytosol] <-> LacCer pool [lysosome]

2691. HMR_8145
   LacCer pool [cytosol] <-> LacCer pool [Golgi apparatus]

2692. HMR 9628
   GSSG [endoplasmic reticulum] <-> GSSG [cytosol]

2693. Oxidized Glutathione Irreversible Active Transport (Rbc)
   ATP [cytosol] + GSSG [cytosol] + H2O [cytosol] -> ADP [cytosol] + GSSG [extracellular] + H+ [cytosol] + Pi [cytosol]
   Evidence: PMID 21749716

2694. HMR 9629
   gpi_sig [endoplasmic reticulum] <-> gpi_sig [cytosol]

2695. HMR 9635
   gpi_sig [cytosol] <-> gpi_sig [extracellular]

2696. HMR 9630
   m3gacpail_prot heparan sulfate [endoplasmic reticulum] <-> m3gacpail_prot heparan sulfate [cytosol]

2697. HMR 9658
   m3gacpail_prot heparan sulfate [cytosol] <-> m3gacpail_prot heparan sulfate [extracellular]

2698. HMR 9631
   mem2emgacpail_prot heparan sulfate [endoplasmic reticulum] <-> mem2emgacpail_prot heparan sulfate [cytosol]

2699. HMR 9663
   mem2emgacpail_prot heparan sulfate [cytosol] <-> mem2emgacpail_prot heparan sulfate [extracellular]

2700. HMR_9632
   dem2emgacpail_prot heparan sulfate [endoplasmic reticulum] <-> dem2emgacpail_prot heparan sulfate [cytosol]

2701. HMR_9654
   dem2emgacpail_prot heparan sulfate [cytosol] <-> dem2emgacpail_prot heparan sulfate [extracellular]

2702. HMR_9633
   dgpi_prot heparan sulfate [endoplasmic reticulum] <-> dgpi_prot heparan sulfate [cytosol]

2703. HMR_9653
   dgpi_prot heparan sulfate [cytosol] <-> dgpi_prot heparan sulfate [extracellular]

2704. HMR 9634
   ethanolamine-phosphate [endoplasmic reticulum] <-> ethanolamine-phosphate [cytosol]

2705. Transport of Ethanolamine Phosphate
   ethanolamine-phosphate [extracellular] <-> ethanolamine-phosphate [cytosol]

2706. HMR 9716
   deoxycholoyl-CoA [endoplasmic reticulum] <-> deoxycholoyl-CoA [cytosol]

2707. HMR_1836
   deoxycholoyl-CoA [cytosol] <-> deoxycholoyl-CoA [peroxisome]

2708. HMR_9724
   phosphatidate-LD-PC pool [endoplasmic reticulum] -> phosphatidate-LD-PC pool [cytosol]

2709. HMR_9732
   glycophosphatidylinositol-(GPI)-anchored-protein-precursor [endoplasmic reticulum] <-> glycophosphatidylinositol-(GPI)-anchored-protein-precursor [cytosol]

2710. HMR_9731
   glycophosphatidylinositol-(GPI)-anchored-protein-precursor [cytosol] <-> glycophosphatidylinositol-(GPI)-anchored-protein-precursor [extracellular]

2711. 10-Formyltetrahydrofolate Mitochondrial Transport via Diffusion
   10-formyl-THF [cytosol] <-> 10-formyl-THF [mitochondria]
   Evidence: PMID 11375437

2712. 5-Hydroxy-L-Tryptophan Secretion via Secretory Vesicle (ATP Driven), EC 1.13.11.52
   5-hydroxy-L-tryptophan [cytosol] + ATP [cytosol] + H2O [cytosol] -> 5-hydroxy-L-tryptophan [extracellular] + ADP [cytosol] + H+ [cytosol] + Pi [cytosol]
   Genes: SLC18A1 or SLC18A2
   Evidence: PMID 12827358, 15383652

2713. Cholesterol Precursor Intracellular Transport
   provitamin D3 [endoplasmic reticulum] <-> provitamin D3 [cytosol]

2714. Transport of Cholesta-5, 7-Dien-3Beta-Ol, Active Transport, EC 3.1.1.4
   ATP [cytosol] + H2O [cytosol] + provitamin D3 [cytosol] -> ADP [cytosol] + H+ [cytosol] + Pi [cytosol] + provitamin D3 [extracellular]

2715. Transport of Cholesta-5, 7-Dien-3Beta-Ol, Diffusion, EC 3.1.1.4
   provitamin D3 [cytosol] <-> provitamin D3 [extracellular]

2716. Acetyl Coenzyme A Transport
   acetyl-CoA [cytosol] <-> acetyl-CoA [endoplasmic reticulum]
   Genes: SLC33A1

2717. Fatty Acid Intracellular Transport
   (7Z,10Z,13Z,16Z)-docosatetraenoyl-CoA [cytosol] <-> (7Z,10Z,13Z,16Z)-docosatetraenoyl-CoA [peroxisome]

2718. Adrenaline Secretion via Secretory Vesicle (ATP Driven)
   adrenaline [cytosol] + ATP [cytosol] + H2O [cytosol] -> ADP [cytosol] + adrenaline [extracellular] + H+ [cytosol] + Pi [cytosol]
   Genes: SLC18A1 or SLC18A2
   Evidence: PMID 12827358, 15383652

2719. V-Type ATPase, H+ Transporting, Lysosomal, EC 3.6.3.14
   ATP [cytosol] + H2O [cytosol] -> ADP [cytosol] + H+ [lysosome] + Pi [cytosol]
   Genes: ((ATP6V0A4 and ATP6V0E1 and ATP6V0B and ATP6V0D2 and ATP6V0C) or (ATP6V0E1 and ATP6V0B and ATP6V0D2 and ATP6V0A2 and ATP6V0C) or (ATP6V0A4 and ATP6V0E1 and ATP6V0B and ATP6V0D1 and ATP6V0C) or (ATP6V0A1 and ATP6V0E1 and ATP6V0B and ATP6V0D2 and ATP6V0C) or (ATP6V0A1 and ATP6V0E1 and ATP6V0B and ATP6V0D1 and ATP6V0C) or (TCIRG1 and ATP6V0E1 and ATP6V0B and ATP6V0D1 and ATP6V0C) or (ATP6V0E1 and ATP6V0B and ATP6V0D1 and ATP6V0A2 and ATP6V0C) or (TCIRG1 and ATP6V0E1 and ATP6V0B and ATP6V0D2 and ATP6V0C)) and ((ATP6V1H and ATP6V1D and ATP6V1A and ATP6V1F and ATP6V1G1 and ATP6V1B2 and ATP6V1C1 and ATP6V1E2) or (ATP6V1H and ATP6V1D and ATP6V1A and ATP6V1B1 and ATP6V1F and ATP6V1G1 and ATP6V1C1 and ATP6V1E2) or (ATP6V1H and ATP6V1D and ATP6V1A and ATP6V1F and ATP6V1G1 and ATP6V1C2 and ATP6V1B2 and ATP6V1E2) or (ATP6V1H and ATP6V1D and ATP6V1A and ATP6V1F and ATP6V1E1 and ATP6V1G1 and ATP6V1B2 and ATP6V1C1) or (ATP6V1H and ATP6V1D and ATP6V1A and ATP6V1B1 and ATP6V1F and ATP6V1E1 and ATP6V1G1 and ATP6V1C1) or (ATP6V1H and ATP6V1D and ATP6V1A and ATP6V1F and ATP6V1B2 and ATP6V1C1 and ATP6V1G2 and ATP6V1E2) or (ATP6V1H and ATP6V1D and ATP6V1A and ATP6V1F and ATP6V1C2 and ATP6V1B2 and ATP6V1G2 and ATP6V1E2) or (ATP6V1H and ATP6V1D and ATP6V1A and ATP6V1F and ATP6V1E1 and ATP6V1B2 and ATP6V1C1 and ATP6V1G2) or (ATP6V1H and ATP6V1D and ATP6V1A and ATP6V1B1 and ATP6V1F and ATP6V1E1 and ATP6V1G3 and ATP6V1C1) or (ATP6V1H and ATP6V1D and ATP6V1A and ATP6V1F and ATP6V1C2 and ATP6V1B2 and ATP6V1G3 and ATP6V1E2) or (ATP6V1H and ATP6V1D and ATP6V1A and ATP6V1B1 and ATP6V1F and ATP6V1E1 and ATP6V1C2 and ATP6V1G2) or (ATP6V1H and ATP6V1D and ATP6V1A and ATP6V1B1 and ATP6V1F and ATP6V1C2 and ATP6V1G2 and ATP6V1E2) or (ATP6V1H and ATP6V1D and ATP6V1A and ATP6V1B1 and ATP6V1F and ATP6V1E1 and ATP6V1C1 and ATP6V1G2) or (ATP6V1H and ATP6V1D and ATP6V1A and ATP6V1F and ATP6V1B2 and ATP6V1G3 and ATP6V1C1 and ATP6V1E2) or (ATP6V1H and ATP6V1D and ATP6V1A and ATP6V1F and ATP6V1E1 and ATP6V1B2 and ATP6V1G3 and ATP6V1C1) or (ATP6V1H and ATP6V1D and ATP6V1A and ATP6V1B1 and ATP6V1F and ATP6V1C1 and ATP6V1G2 and ATP6V1E2) or (ATP6V1H and ATP6V1D and ATP6V1A and ATP6V1B1 and ATP6V1F and ATP6V1G3 and ATP6V1C1 and ATP6V1E2) or (ATP6V1H and ATP6V1D and ATP6V1A and ATP6V1F and ATP6V1E1 and ATP6V1C2 and ATP6V1B2 and ATP6V1G3) or (ATP6V1H and ATP6V1D and ATP6V1A and ATP6V1F and ATP6V1E1 and ATP6V1C2 and ATP6V1B2 and ATP6V1G2) or (ATP6V1H and ATP6V1D and ATP6V1A and ATP6V1B1 and ATP6V1F and ATP6V1E1 and ATP6V1C2 and ATP6V1G3) or (ATP6V1H and ATP6V1D and ATP6V1A and ATP6V1B1 and ATP6V1F and ATP6V1C2 and ATP6V1G3 and ATP6V1E2) or (ATP6V1H and ATP6V1D and ATP6V1A and ATP6V1B1 and ATP6V1F and ATP6V1G1 and ATP6V1C2 and ATP6V1E2) or (ATP6V1H and ATP6V1D and ATP6V1A and ATP6V1B1 and ATP6V1F and ATP6V1E1 and ATP6V1G1 and ATP6V1C2) or (ATP6V1H and ATP6V1D and ATP6V1A and ATP6V1F and ATP6V1E1 and ATP6V1G1 and ATP6V1C2 and ATP6V1B2))
   Evidence: PMID 10224039, 12628346

2720. Beta-Tocopherol (Vit. E) Transport
   Beta-Tocopherol [extracellular] -> Beta-Tocopherol [cytosol]

2721. Benzoate Transport (Diffusion), EC 3.5.1.6
   benzoate [extracellular] <-> benzoate [cytosol]

2722. Benzene Transporter, Endoplasmic Reticulum
   benzoate [cytosol] <-> benzoate [endoplasmic reticulum]

2723. Intracellular Transport of Benzoate
   benzoate [cytosol] <-> benzoate [mitochondria]

2724. Intracellular Transport, EC 1.1.1.197
   CDP-diacylglycerol-LD-PI pool [cytosol] <-> CDP-diacylglycerol-LD-PI pool [mitochondria]

2725. Fatty Acid Intracellular Transport
   (7Z,10Z,13Z,16Z,19Z)-docosapentaenoyl-CoA [cytosol] <-> (7Z,10Z,13Z,16Z,19Z)-docosapentaenoyl-CoA [peroxisome]

2726. CO2 Nuclear Transport via Diffusion
   CO2 [nucleus] <-> CO2 [cytosol]

2727. Crmp Hs Transport, EC 2.7.7.15
   ceramide-1P pool [cytosol] <-> ceramide-1P pool [extracellular]
   Evidence: PMID 15585321

2728. Carnitine Transport Peroxisome to Mitochondria
   4,8-dimethylnonanoylcarnitine [peroxisome] <-> 4,8-dimethylnonanoylcarnitine [mitochondria]
   Evidence: PMID 12814641, 15464416

2729. Transport of Diacylglycerol, Endoplasmatic Reticulum, EC 3.5.4.4
   1,2-diacylglycerol-LD-TAG pool [endoplasmic reticulum] -> 1,2-diacylglycerol-LD-TAG pool [cytosol]

2730. Dihydrofolate Reversible Mitochondrial Transport, EC 2.8.2.2
   dihydrofolate [cytosol] <-> dihydrofolate [mitochondria]
   Evidence: PMID 11375437

2731. Lipid, Flip-Flop Intracellular Transport, EC 6.3.2.17
   farnesyl-PP [peroxisome] <-> farnesyl-PP [cytosol]
   Evidence: PMID 12840657

2732. Transport of Farnesyl Diphosphate into the Endoplasmic Reticulum
   farnesyl-PP [cytosol] <-> farnesyl-PP [endoplasmic reticulum]

2733. Lipid, Flip-Flop Intracellular Transport, EC 6.3.2.17
   farnesyl-PP [peroxisome] <-> farnesyl-PP [endoplasmic reticulum]
   Evidence: PMID 12121718, 12840657, 14713247

2734. Blood Group Intracellular Transport
   Ley Glycolipid [extracellular] <-> Ley Glycolipid [cytosol]

2735. Blood Group Intracellular Transport
   Ley Glycolipid [Golgi apparatus] <-> Ley Glycolipid [cytosol]

2736. Blood Group Intracellular Transport
   Leb Glycolipid [extracellular] <-> Leb Glycolipid [cytosol]

2737. Blood Group Intracellular Transport, EC 3.2.1.51
   Leb Glycolipid [Golgi apparatus] <-> Leb Glycolipid [cytosol]

2738. Transport of Galactosyl Glucosyl Ceramide, EC 3.2.1.23
   Galactosyl Glucosyl Ceramide [cytosol] <-> Galactosyl Glucosyl Ceramide [Golgi apparatus]

2739. Transport of Galactosyl Glucosyl Ceramide, EC 3.2.1.23
   Galactosyl Glucosyl Ceramide [cytosol] <-> Galactosyl Glucosyl Ceramide [lysosome]

2740. Transport of Guanosine-5'-Diphosphate, EC 2.1.2.10
   GDP [cytosol] <-> GDP [Golgi apparatus]

2741. Secretion of L-Glycerate, EC 1.2.3.5
   (S)-Glycerate [cytosol] -> (S)-Glycerate [extracellular]
   Evidence: PMID 9604805

2742. Transport of Trans-Hexadec-2-Enoyl Coenzyme A
   (2E)-hexadecenoyl-CoA [cytosol] <-> (2E)-hexadecenoyl-CoA [peroxisome]

2743. H+/K+ Gastric/Non-Gastric P-ATPase And ABC ATPase, EC 3.6.3.10
   ATP [cytosol] + H2O [cytosol] + K+ [extracellular] -> ADP [cytosol] + H+ [extracellular] + K+ [cytosol] + Pi [cytosol]
   Genes: ATP4A and ATP4B
   Evidence: PMID 2160952, 7900835

2744. Hydroxymethylglutaryl Coenzyme A Reversible Peroxisomal Transport
   HMG-CoA [cytosol] <-> HMG-CoA [peroxisome]
   Evidence: PMID 14713247

2745. 4-Hydroxyretinoic Acid Transport, Nuclear
   4-hydroxyretinoic acid [cytosol] <-> 4-hydroxyretinoic acid [nucleus]
   Evidence: PMID 1503811

2746. H Transporter, Endoplasmic Reticulum
   H+ [cytosol] <-> H+ [endoplasmic reticulum]

2747. H Transporter, Peroxisome
   H+ [cytosol] <-> H+ [peroxisome]

2748. Hypoxanthine Faciliated Transport from Lysosome
   hypoxanthine [lysosome] <-> hypoxanthine [cytosol]
   Genes: SLC29A3
   Evidence: PMID 12838422, 15701636, 2925670

2749. HMR_4848
   hypoxanthine [cytosol] <-> hypoxanthine [extracellular]
   Genes: SLC29A2
   Evidence: PMID 12838422, 168203, 3728675, 8438778, 12006583, 14747464, 16595656, 17187757, 17279066, 6778226, 7479738, 7419607, 1260500

2750. HMR_8754
   hypoxanthine [cytosol] -> hypoxanthine [peroxisome]

2751. Transport of Inosine, Faciliated, Lysosomal
   inosine [lysosome] <-> inosine [cytosol]
   Genes: SLC29A3
   Evidence: PMID 12838422, 15701636, 2925670

2752. HMR_4844, EC 2.3.1.85
   adenosine [cytosol] + inosine [extracellular] <-> adenosine [extracellular] + inosine [cytosol]
   Genes: FASN
   Evidence: PMID 1550832, 8438778

2753. HMR_4845
   adenosine [extracellular] + Na+ [extracellular] -> adenosine [cytosol] + Na+ [cytosol]
   Genes: SLC28A2 or SLC28A1 or SLC28A3
   Evidence: PMID 12856181, 10772724

2754. HMR_5032
   adenosine [cytosol] <-> adenosine [extracellular]
   Genes: SLC29A1 or SLC29A4 or SLC29A2
   Evidence: PMID 12838422, 12006583, 14747464, 16595656, 17187757, 17279066, 7479738

2755. HMR_6355
   adenosine [extracellular] + 2 Na+ [extracellular] -> adenosine [cytosol] + 2 Na+ [cytosol]
   Genes: SLC28A3
   Evidence: PMID 12856181

2756. HMR_5031
   adenosine [cytosol] <-> adenosine [mitochondria]
   Genes: SLC29A1
   Evidence: PMID 12838422, 12006583, 14747464, 16595656, 17187757, 17279066, 7479738

2757. HMR_7714
   adenosine [cytosol] <-> adenosine [lysosome]
   Genes: SLC29A3

2758. Adenosine Transport Cnt3
   adenosine [extracellular] + H+ [extracellular] <-> adenosine [cytosol] + H+ [cytosol]
   Genes: SLC29A4 or SLC28A3

2759. HMR_5042
   inosine [cytosol] <-> inosine [extracellular]
   Genes: SLC29A1 or SLC29A2
   Evidence: PMID 12838422, 12006583, 14747464, 16595656, 17187757, 17279066, 7479738

2760. HMR_6353
   inosine [extracellular] + Na+ [extracellular] -> inosine [cytosol] + Na+ [cytosol]
   Genes: SLC28A2 or SLC28A3
   Evidence: PMID 12856181, 10772724

2761. HMR_8910
   inosine [cytosol] <-> inosine [mitochondria]
   Genes: SLC29A1

2762. Inosine Transport in via Proton Symport, Reversible
   H+ [extracellular] + inosine [extracellular] <-> H+ [cytosol] + inosine [cytosol]
   Genes: SLC28A3

2763. HMR_6357
   inosine [extracellular] + 2 Na+ [extracellular] -> inosine [cytosol] + 2 Na+ [cytosol]
   Genes: SLC28A3
   Evidence: PMID 12856181

2764. Isopentenyl Diphosphate Transport, Endoplasmatic Reticulum, EC 5.3.3.2
   isopentenyl-pPP [endoplasmic reticulum] <-> isopentenyl-pPP [cytosol]
   Evidence: PMID 11111079

2765. HMR_3948
   isopentenyl-pPP [cytosol] <-> isopentenyl-pPP [peroxisome]

2766. Lactose Transport from Golgi to Extracellular (Via Vesicle), EC 1.14.13.9
   lactose [Golgi apparatus] -> lactose [extracellular]

2767. Transport of Lipoate  via Sodium Symport
   ATP [cytosol] + H2O [cytosol] + lipoic acid [extracellular] + Na+ [extracellular] -> ADP [cytosol] + H+ [cytosol] + lipoic acid [cytosol] + Na+ [cytosol] + Pi [cytosol]
   Genes: SLC5A6
   Evidence: PMID 10329687, 10334869, 12646417, 15561972, 9516450

2768. Lysophosphatidylcholine Transport
   2-lysolecithin pool [extracellular] <-> 2-lysolecithin pool [cytosol]
   Evidence: PMID 9430701

2769. Monoacylglycerol 2 Transport, EC 1.2.1.5
   1-acylglycerol-3P pool [extracellular] <-> 1-acylglycerol-3P pool [cytosol]
   Evidence: PMID 10344773

2770. Sodium Transport (Uniport)
   Na+ [extracellular] <-> Na+ [cytosol]
   Genes: SLC5A1 or SLC5A5 or SLC5A3
   Evidence: PMID 10893432, 11024018, 11034615, 12679487, 12748858, 1372904, 15546855, 2490366, 7537337, 7789985, 8063771, 8559252, 8806637, 9341168

2771. Sodium/Ammonium Proton Antiporter
   Na+ [cytosol] + NH4+ [extracellular] <-> Na+ [extracellular] + NH4+ [cytosol]
   Genes: SLC9A3 or SLC9A1 or SLC9A2
   Evidence: PMID 10444453, 12845533, 2536298, 2581505, 7631746, 8199403, 8595899

2772. Transport of Ammonium ion via Proton Antiport, EC 2.7.4.6
   H+ [extracellular] + NH4+ [cytosol] <-> H+ [cytosol] + NH4+ [extracellular]
   Genes: RHAG or RHBG
   Evidence: PMID 10444453, 11024028, 12920597, 1417776, 14966114, 15284342, 8595899

2773. Transport of Ammonium ion, Nuclear
   NH4+ [cytosol] <-> NH4+ [nucleus]

2774. Transport of Ammonium ion, Peroxisomal, EC 2.7.4.6
   NH4+ [cytosol] <-> NH4+ [peroxisome]

2775. Fatty Acid Intracellular Transport
   octanoyl-CoA [cytosol] <-> octanoyl-CoA [peroxisome]

2776. 4-Oxo-Retinoic Acid Transport, Nuclear
   4-oxo-13-cis-retinoate [cytosol] <-> 4-oxo-13-cis-retinoate [nucleus]
   Evidence: PMID 1503811

2777. 13-Cis-4-Oxo-Retinoic Acid Transport, Nuclear
   13-cis-oxo-retinoate [cytosol] <-> 13-cis-oxo-retinoate [nucleus]
   Evidence: PMID 1503811

2778. Oxalate Transport Out of Peroxisome, EC 4.1.1.23
   oxalate [peroxisome] -> oxalate [cytosol]
   Evidence: PMID 15240345

2779. Phosphatidate Scramblase
   phosphatidate-LD-TAG pool [cytosol] <-> phosphatidate-LD-TAG pool [endoplasmic reticulum]
   Evidence: PMID 10856717

2780. Phosphatidate Scramblase
   phosphatidate-LD-TAG pool [cytosol] <-> phosphatidate-LD-TAG pool [Golgi apparatus]
   Evidence: PMID 10856717

2781. Phosphatidate Transport, Nuclear
   phosphatidate-LD-TAG pool [cytosol] <-> phosphatidate-LD-TAG pool [nucleus]

2782. Phosphatidylcholine Flippase, EC 3.6.3.1
   ATP [cytosol] + H2O [cytosol] + PC-LD pool [mitochondria] -> ADP [cytosol] + H+ [cytosol] + PC-LD pool [cytosol] + Pi [cytosol]
   Genes: ATP10A
   Evidence: PMID 10856717, 11353404

2783. HMR_0476
   ATP [cytosol] + H2O [cytosol] + PC-LD pool [cytosol] -> ADP [cytosol] + H+ [cytosol] + PC-LD pool [extracellular] + Pi [cytosol]
   Genes: ABCB4 or ABCA1
   Evidence: PMID 16858612

2784. HMR_0734
   PC-LD pool [cytosol] <-> PC-LD pool [Golgi apparatus]

2785. Transport of Phosphatidylcholine
   PC-LD pool [cytosol] -> PC-LD pool [extracellular]